De Novo Triacylglycerol Biosynthesis TG(22:4(7Z,10Z,13Z,16Z)/20:0/20:5(5Z,8Z,11Z,14Z,17Z)) (PW175457)

Organism: Rattus norvegicus
Category: Metabolic
Propagated by homology from PW026131

Summary
A triglyceride (TG, triacylglycerol, TAG, or triacylglyceride) is an ester derived from glycerol and three fatty acids. Triglycerides are the main constituents of body fat in humans and other animals, as well as vegetable fat. They are also present in the blood to enable the bidirectional transference of adipose fat and blood glucose from the liver, and are a major component of human skin oils. (Wikipedia) De novo biosynthesis of triglycerides is also known as the phosphatidic acid pathway, and it is mainly associated with the liver and adipose tissue. All membrane-localized enzymes are coloured dark green in the image. First, dihydroxyacetone phosphate (or glycerone phosphate) from glycolysis is used by the cytosolic enzyme glycerol-3-phosphate dehydrogenase [NAD(+)] to synthesize sn-glycerol 3-phosphate. Second, the mitochondrial outer membrane enzyme glycerol-3-phosphate acyltransferase esterifies an acyl-group to the sn-1 position of sn-glycerol 3-phosphate to form 1-acyl-sn-glycerol 3-phosphate (lysophosphatidic acid or LPA). The next three steps are localized to the endoplasmic reticulum membrane. The enzyme 1-acyl-sn-glycerol-3-phosphate acyltransferase converts LPA into phosphatidic acid (1,2-diacyl-sn-glycerol 3-phosphate) by esterifying an acyl-group to the sn-2 position of the glycerol backbone. Next, magnesium-dependent phosphatidate phosphatase catalyzes the conversion of phosphatidic acid into diacylglycerol. Last, the enzyme diacylglycerol O-acyltransferase synthesizes triacylglycerol from diacylglycerol and a fatty acyl-CoA.

Proteins
Glycerol-3-phosphate dehydrogenase [NAD(+)], cytoplasmic (Gpd1, Q5I0F4)

Metabolites
Adrenoyl-CoA; Coenzyme A; DG(22:4(7Z,10Z,13Z,16Z)/20:0/0:0); Dihydroxyacetone phosphate; Eicosanoyl-CoA; Eicosapentaenoyl-CoA; Glycerol 3-phosphate; Hydrogen Ion; LysoPA(22:4(7Z,10Z,13Z,16Z)/0:0); NAD; NADH; PA(22:4(7Z,10Z,13Z,16Z)/20:0); Phosphate; TG(22:4(7Z,10Z,13Z,16Z)/20:0/20:5(5Z,8Z,11Z,14Z,17Z)); Water

Reactions among these elements
1. Dihydroxyacetone phosphate + NADH => Glycerol 3-phosphate + NAD; enzyme: Glycerol-3-phosphate dehydrogenase [NAD(+)], cytoplasmic
2. Adrenoyl-CoA + Glycerol 3-phosphate => Coenzyme A + LysoPA(22:4(7Z,10Z,13Z,16Z)/0:0); enzyme: Glycerol-3-phosphate acyltransferase (Gpat2)
3. LysoPA(22:4(7Z,10Z,13Z,16Z)/0:0) + Eicosanoyl-CoA => Coenzyme A + PA(22:4(7Z,10Z,13Z,16Z)/20:0); enzyme: 1-Acyl-sn-glycerol-3-phosphate acyltransferase
4. PA(22:4(7Z,10Z,13Z,16Z)/20:0) + Water => DG(22:4(7Z,10Z,13Z,16Z)/20:0/0:0) + Phosphate; enzyme: Phosphatidate phosphatase
5. DG(22:4(7Z,10Z,13Z,16Z)/20:0/0:0) + Eicosapentaenoyl-CoA => TG(22:4(7Z,10Z,13Z,16Z)/20:0/20:5(5Z,8Z,11Z,14Z,17Z)) + Coenzyme A; enzyme: Diacylglycerol O-acyltransferase